# De Novo Triacylglycerol Biosynthesis TG(18:0/20:0/22:5(4Z,7Z,10Z,13Z,16Z)) (SMP0074707, PW075723)

Organism: Bos taurus
Category: Metabolic
Propagated by homology from PW019215

## Summary
A triglyceride (TG, triacylglycerol, TAG, or triacylglyceride) is an ester derived from glycerol and three fatty acids. Triglycerides are the main constituents of body fat in humans and other animals, as well as vegetable fat. They are also present in the blood to enable the bidirectional transference of adipose fat and blood glucose from the liver, and are a major component of human skin oils (Wikipedia). De novo biosynthesis of triglycerides is also known as the phosphatidic acid pathway, and it is mainly associated with the liver and adipose tissue. All membrane-localized enzymes are coloured dark green in the image. First, dihydroxyacetone phosphate (or glycerone phosphate) from glycolysis is used by the cytosolic enzyme glycerol-3-phosphate dehydrogenase [NAD(+)] to synthesize sn-glycerol 3-phosphate. Second, the mitochondrial outer membrane enzyme glycerol-3-phosphate acyltransferase esterifies an acyl-group to the sn-1 position of sn-glycerol 3-phosphate to form 1-acyl-sn-glycerol 3-phosphate (lysophosphatidic acid or LPA). The next three steps are localized to the endoplasmic reticulum membrane. The enzyme 1-acyl-sn-glycerol-3-phosphate acyltransferase converts LPA into phosphatidic acid (1,2-diacyl-sn-glycerol 3-phosphate) by esterifying an acyl-group to the sn-2 position of the glycerol backbone. Next, magnesium-dependent phosphatidate phosphatase catalyzes the conversion of phosphatidic acid into diacylglycerol. Last, the enzyme diacylglycerol O-acyltransferase synthesizes triacylglycerol from diacylglycerol and a fatty acyl-CoA.

## Reactions and transport
1. NADH + Dihydroxyacetone phosphate + Hydrogen Ion => NAD + Glycerol 3-phosphate; enzyme: Glycerol-3-phosphate dehydrogenase [NAD(+)], cytoplasmic (GPD1)
2. Stearoyl-CoA + Glycerol 3-phosphate => Coenzyme A + LPA(18:0/0:0); enzyme: Dihydroxyacetone phosphate acyltransferase (GNPAT)
3. Transport: LPA(18:0/0:0) [Mitochondrial Outer Membrane] => LPA(18:0/0:0) [Endoplasmic Reticulum Membrane]
4. Eicosanoyl-CoA + LPA(18:0/0:0) => Coenzyme A + PA(18:0/20:0); enzyme: 1-acyl-sn-glycerol-3-phosphate acyltransferase alpha (AGPAT1)
5. PA(18:0/20:0) + Water => DG(18:0/20:0/0:0) + Phosphate; enzyme: Lipin 1 (LPIN1)
6. Osbondoyl-CoA + DG(18:0/20:0/0:0) => Coenzyme A + TG(18:0/20:0/22:5(4Z,7Z,10Z,13Z,16Z)); enzyme: Diacylglycerol O-acyltransferase 1 (DGAT1)

## Linked pathways
Glycolysis via Dihydroxyacetone phosphate

## Proteins
Glycerol-3-phosphate dehydrogenase [NAD(+)], cytoplasmic (GPD1, Q5EA88); Dihydroxyacetone phosphate acyltransferase (GNPAT, A4IF87); Lipin 1 (LPIN1, E1BPE8); Diacylglycerol O-acyltransferase 1 (DGAT1, Q8MK44); 1-acyl-sn-glycerol-3-phosphate acyltransferase alpha (AGPAT1, Q95JH2)

## Metabolites
Coenzyme A; DG(18:0/20:0/0:0); Dihydroxyacetone phosphate; Eicosanoyl-CoA; Glycerol 3-phosphate; Hydrogen Ion; LPA(18:0/0:0); NAD; NADH; Osbondoyl-CoA; PA(18:0/20:0); Phosphate; Stearoyl-CoA; TG(18:0/20:0/22:5(4Z,7Z,10Z,13Z,16Z)); Water

## References
PMID 8944226